One subsystem of SRR9222049.asm1 (Gibbons-Lab/2021_microbiome_course_data), a genome-scale metabolic model of an organism or community that the file does not name: 5 reactions and 4 genes.
The model file names no subsystems; reactions are grouped by the subsystem or pathway that their identifiers have in BiGG, VMH, KEGG or MetaCyc, so a group may be only a fragment of its pathway.

- ATP + Deamino-NAD+ + L-Glutamine + H2O => AMP + L-Glutamate + H+ + NAD+ + Diphosphate in the cytosol. Nicotinate-mononucleotide adenylyltransferase (EC 6.3.5.1), encoded by k141_22_29.
- H2O + NMN => Phosphate + N Ribosylnicotinamide in the cytosol. Nicotinamide ribonucleotide phosphohydrolase (EC 3.1.3.-, 3.1.3.5), encoded by k141_4_21.
- Phosphate + N Ribosylnicotinamide <=> H+ + Nicotinamide + Alpha-D-Ribose 1-phosphate in the cytosol. Purine nucleoside phosphorylase (EC 2.4.2.1), encoded by k141_51_10 or k141_51_13.
- H+ + Nicotinate + Alpha-D-Ribose 1-phosphate => Nicotinate D-ribonucleoside + Phosphate in the cytosol. Nucleotide phosphatase (EC 2.4.2.1), encoded by k141_51_13.
- H2O + Nicotinate D-ribonucleotide => Nicotinate D-ribonucleoside + Phosphate in the cytosol. 5'-nucleotidase (EC 3.1.3.-, 3.1.3.5), encoded by k141_4_21.

Genes: k141_22_29, k141_4_21, k141_51_13, k141_51_10

Subsystem: NAD Metabolism